Arginine and proline metabolism in Zymomonas mobilis subsp. mobilis ZM4 = ATCC 31821
Subsystem of iZM4_478 (cnapy-org/CNApy-projects), a genome-scale metabolic model of Zymomonas mobilis subsp. mobilis ZM4 = ATCC 31821. It holds 22 reactions and 24 genes.
The model file names no subsystems; reactions are grouped by the subsystem or pathway that their identifiers have in BiGG, VMH, KEGG or MetaCyc, so a group may be only a fragment of its pathway.

1. acetylornithine transaminase (ACOTA), EC 2.6.1.11
   N2-Acetyl-L-ornithine + 2-Oxoglutarate <=> N-Acetyl-L-glutamate 5-semialdehyde + L-Glutamate  (cytoplasm)
   Genes: ZMO0408

2. N-acetyl-g-glutamyl-phosphate reductase (AGPR), EC 1.2.1.38
   N-Acetyl-L-glutamate 5-semialdehyde + Nicotinamide adenine dinucleotide phosphate + Phosphate <=> N-Acetyl-L-glutamyl 5-phosphate + H+ + Nicotinamide adenine dinucleotide phosphate - reduced  (cytoplasm)
   Genes: ZMO0804

3. N-acetylglutamate synthase (ACGS), EC 2.3.1.1
   Acetyl-CoA + L-Glutamate => N-Acetyl-L-glutamate + Coenzyme A + H+  (cytoplasm)
   Genes: ZMO0923

4. acetylglutamate kinase (ACGK), EC 2.7.2.8
   N-Acetyl-L-glutamate + ATP => N-Acetyl-L-glutamyl 5-phosphate + ADP  (cytoplasm)
   Genes: ZMO1494

5. glutamate 5-kinase (GLU5K), EC 2.7.2.11
   ATP + L-Glutamate => ADP + L-Glutamate 5-phosphate  (cytoplasm)
   Genes: ZMO0206

6. glutamate-5-semialdehyde dehydrogenase (G5SD), EC 1.2.1.41
   L-Glutamate 5-phosphate + H+ + Nicotinamide adenine dinucleotide phosphate - reduced => L-Glutamate 5-semialdehyde + Nicotinamide adenine dinucleotide phosphate + Phosphate  (cytoplasm)
   Genes: ZMO1661

7. L-glutamate 5-semialdehyde dehydratase (spontaneous) (G5SADs)
   L-Glutamate 5-semialdehyde => 1-Pyrroline-5-carboxylate + H2O + H+  (cytoplasm)
   Genes: none (spontaneous)

8. pyrroline-5-carboxylate reductase (P5CR), EC 1.5.1.2
   1-Pyrroline-5-carboxylate + 2 H+ + Nicotinamide adenine dinucleotide phosphate - reduced => Nicotinamide adenine dinucleotide phosphate + L-Proline  (cytoplasm)
   Genes: ZMO0311 or ZMO1303

9. Ornithine cyclodeaminase (ORNCD), EC 4.3.1.12
   Ornithine <=> Ammonium + L-Proline  (cytoplasm)
   Genes: ZMO1975

10. agmatinase (AGMT), EC 3.5.3.11
   Agmatine + H2O => Putrescine + Urea  (cytoplasm)
   Genes: ZMO0432

11. aminopeptidase (pro-gly) (AMPTASEPG), EC 3.4.11.2
   H2O + L-Prolinylglycine => Glycine + L-Proline  (cytoplasm)
   Genes: ZMO1309 or ZMO1345 or ZMO0806 or ZMO1776

12. carbamoyl-phosphate synthase (glutamine-hydrolysing) (CBPS), EC 6.3.5.5
   2 ATP + L-Glutamine + H2O + Bicarbonate => 2 ADP + Carbamoyl phosphate + L-Glutamate + 2 H+ + Phosphate  (cytoplasm)
   Genes: ZMO1618 and ZMO1617

13. ornithine carbamoyltransferase (OCBT), EC 2.1.3.3
   Carbamoyl phosphate + Ornithine <=> L-Citrulline + H+ + Phosphate  (cytoplasm)
   Genes: ZMO0409

14. argininosuccinate synthase (ARGSS), EC 6.3.4.5
   L-Aspartate + ATP + L-Citrulline => AMP + N(omega)-(L-Arginino)succinate + H+ + Diphosphate  (cytoplasm)
   Genes: ZMO1036

15. argininosuccinate lyase (ARGSL), EC 4.3.2.1
   N(omega)-(L-Arginino)succinate <=> L-Arginine + Fumarate  (cytoplasm)
   Genes: ZMO1770

16. Arginine succinyltransferase (AST), EC 2.3.1.109
   L-Arginine + Succinyl-CoA => Coenzyme A + H+ + N2-Succinyl-L-arginine  (cytoplasm)
   Genes: ZMO0657

17. Succinylarginine dihydrolase (SADH), EC 3.5.3.23
   2 H2O + 2 H+ + N2-Succinyl-L-arginine => CO2 + 2 Ammonium + N2-Succinyl-L-ornithine  (cytoplasm)
   Genes: ZMO1172

18. Succinylornithine transaminase (SOTA), EC 2.6.1.81
   2-Oxoglutarate + N2-Succinyl-L-ornithine => L-Glutamate + N2-Succinyl-L-glutamate 5-semialdehyde  (cytoplasm)
   Genes: ZMO0408

19. Succinylglutamic semialdehyde dehydrogenase (SGSAD), EC 1.2.1.71
   H2O + Nicotinamide adenine dinucleotide + N2-Succinyl-L-glutamate 5-semialdehyde => 2 H+ + Nicotinamide adenine dinucleotide - reduced + N2-Succinyl-L-glutamate  (cytoplasm)
   Genes: ZMO1272

20. Ornithine Decarboxylase (ORNDC), EC 4.1.1.17
   H+ + Ornithine => CO2 + Putrescine  (cytoplasm)
   Genes: ZMO1020

21. succinate-semialdehyde dehydrogenase (NAD) (SSALx), EC 1.2.1.24
   H2O + Nicotinamide adenine dinucleotide + Succinic semialdehyde => 2 H+ + Nicotinamide adenine dinucleotide - reduced + Succinate  (cytoplasm)
   Genes: ZMO1754

22. succinate-semialdehyde dehydrogenase (NADP) (SSALy), EC 1.2.1.16
   H2O + Nicotinamide adenine dinucleotide phosphate + Succinic semialdehyde => 2 H+ + Nicotinamide adenine dinucleotide phosphate - reduced + Succinate  (cytoplasm)
   Genes: ZMO1754

Genes: ZMO1494, ZMO0923, ZMO0408, ZMO0432, ZMO0804, ZMO1309, ZMO1345, ZMO0806, ZMO1776, ZMO1770, ZMO1036, ZMO0657, ZMO1618, ZMO1617, ZMO1661, ZMO0206, ZMO0409, ZMO1975, ZMO1020, ZMO0311, ZMO1303, ZMO1172, ZMO1272, ZMO1754